Transport, Outer Membrane Porin in an organism or community that the file does not name
Subsystem of SRR9274648.asm1 (Gibbons-Lab/2021_microbiome_course_data), a genome-scale metabolic model of an organism or community that the file does not name. It holds 66 reactions and 2 genes.
The model file names no subsystems; reactions are grouped by the subsystem or pathway that their identifiers have in BiGG, VMH, KEGG or MetaCyc, so a group may be only a fragment of its pathway.

1. (R)-Propane-1,2-diol transport via diffusion (extracellular to periplasm)
   (R)-Propane-1,2-diol [extracellular space] ⇌ (R)-Propane-1,2-diol [periplasm]

2. 5-Dehydro-D-gluconate transport via diffusion (extracellular to periplasm)
   5-Dehydro-D-gluconate [extracellular space] ⇌ 5-Dehydro-D-gluconate [periplasm]

3. 4-aminobutyrate transport via diffusion (extracellular to periplasm)
   4-Aminobutanoate [extracellular space] ⇌ 4-Aminobutanoate [periplasm]

4. N-Acetyl-D-glucosamine transport via diffusion (extracellular to periplasm)
   N-Acetyl-D-glucosamine [extracellular space] ⇌ N-Acetyl-D-glucosamine [periplasm]

5. Adenine transport via diffusion (extracellular to periplasm)
   Adenine [extracellular space] ⇌ Adenine [periplasm]

6. D-alanyl-D-alanine (DalaDala) transport via diffusion (extracellular to periplasm)
   D-Alanyl-D-alanine [extracellular space] ⇌ D-Alanyl-D-alanine [periplasm]

7. L-alanine transport via diffusion (extracellular to periplasm)
   L-Alanine [extracellular space] ⇌ L-Alanine [periplasm]

8. GlcNAc-anhMurNAc transport via diffusion (extracellular to periplasm)
   N-Acetyl-D-glucosamine(anhydrous)N-Acetylmuramic acid [extracellular space] ⇌ N-Acetyl-D-glucosamine(anhydrous)N-Acetylmuramic acid [periplasm]

9. L-arginine transport via diffusion (extracellular to periplasm)
   L-Arginine [extracellular space] ⇌ L-Arginine [periplasm]

10. Beta-alanine transport via diffusion (extracellular to periplasm)
   Beta-Alanine [extracellular space] ⇌ Beta-Alanine [periplasm]

11. Calcium (Ca+2) transport via diffusion (extracellular to periplasm), EC 3.6.3.8
   Calcium [extracellular space] ⇌ Calcium [periplasm]

12. Cadmium (Cd+2) transport via diffusion (extracellular to periplasm)
   Cadmium [extracellular space] ⇌ Cadmium [periplasm]

13. Chitobiose transport via diffusion (extracellular to periplasm)
   N,N'-diacetylchitobiose [extracellular space] ⇌ N,N'-diacetylchitobiose [periplasm]

14. Cellobiose transport transport via diffusion extracellular to periplasm
   Cellobiose [extracellular space] ⇌ Cellobiose [periplasm]

15. Chloramphenicol transport via diffusion (extracellular to periplasm)
   Chloramphenicol [extracellular space] ⇌ Chloramphenicol [periplasm]

16. CO2 transport via diffusion (extracellular to periplasm)
   CO2 [extracellular space] ⇌ CO2 [periplasm]
   Genes: none (spontaneous)

17. L-carnitine transport via diffusion (extracellular to periplasm)
   L-Carnitine [extracellular space] ⇌ L-Carnitine [periplasm]

18. D-serine transport via diffusion (extracellular to periplasm)
   D-Serine [extracellular space] ⇌ D-Serine [periplasm]

19. Ethanolamine transport via diffusion (extracellular)
   Ethanolamine [extracellular space] ⇌ Ethanolamine [periplasm]

20. Iron (II) transport via diffusion (extracellular to periplasm)
   Fe2+ [extracellular space] ⇌ Fe2+ [periplasm]
   Genes: k141_21_53

21. Glycero-3-phosphocholine transport via diffusion (extracellular to periplasm)
   Sn-Glycero-3-phosphocholine [extracellular space] ⇌ Sn-Glycero-3-phosphocholine [periplasm]

22. Glycero-3-phosphoethanolamine transport via diffusion (extracellular to periplasm)
   Sn-Glycero-3-phosphoethanolamine [extracellular space] ⇌ Sn-Glycero-3-phosphoethanolamine [periplasm]

23. Glycero-3-phospho-1-inositol transport via diffusion (extracellular to periplasm)
   Sn-Glycero-3-phospho-1-inositol [extracellular space] ⇌ Sn-Glycero-3-phospho-1-inositol [periplasm]

24. D-gluconate transport via diffusion (extracellular to periplasm)
   D-Gluconate [extracellular space] ⇌ D-Gluconate [periplasm]

25. L-glutamine transport via diffusion (extracellular to periplasm)
   L-Glutamine [extracellular space] ⇌ L-Glutamine [periplasm]

26. Glycine betaine transport via diffusion (extracellular to periplasm)
   Glycine betaine [extracellular space] ⇌ Glycine betaine [periplasm]

27. H2O transport via diffusion (extracellular to periplasm)
   H2O [extracellular space] ⇌ H2O [periplasm]
   Genes: none (spontaneous)

28. L-histidine transport via diffusion (extracellular to periplasm)
   L-Histidine [extracellular space] ⇌ L-Histidine [periplasm]

29. Hexanoate transport via diffusion (extracellular to periplasm)
   Hexanoate (n-C6:0) [extracellular space] ⇌ Hexanoate (n-C6:0) [periplasm]

30. L-idonate transport via diffusion (extracellular to periplasm)
   L-Idonate [extracellular space] ⇌ L-Idonate [periplasm]

31. L-isoleucine transport via diffusion (extracellular to periplasm)
   L-Isoleucine [extracellular space] ⇌ L-Isoleucine [periplasm]

32. L-alanyl-L-glutamate transport via diffusion (extracellular to periplasm)
   L-alanine-L-glutamate [extracellular space] ⇌ L-alanine-L-glutamate [periplasm]

33. L-lysine transport via diffusion (extracellular to periplasm)
   L-Lysine [extracellular space] ⇌ L-Lysine [periplasm]

34. D-mannose transport via diffusion (extracellular to periplasm)
   D-Mannose [extracellular space] ⇌ D-Mannose [periplasm]

35. Methanol transport via diffusion (extracellular to periplasm)
   Methanol [extracellular space] ⇌ Methanol [periplasm]
   Genes: none (spontaneous)

36. D-methionine transport via diffusion (extracellular to periplasm)
   D-Methionine [extracellular space] ⇌ D-Methionine [periplasm]

37. Magnesium (Mg+2) transport via diffusion (extracellular to periplasm)
   Magnesium [extracellular space] ⇌ Magnesium [periplasm]

38. S-methyl-L-methionine transport via diffusion (extracellular to periplasm)
   S-Methyl-L-methionine [extracellular space] ⇌ S-Methyl-L-methionine [periplasm]

39. Ammonia transport via diffusion (extracellular to periplasm)
   Ammonium [extracellular space] ⇌ Ammonium [periplasm]
   Genes: none (spontaneous)

40. Nickel transport via diffusion (extracellular to periplasm)
   Nickel [extracellular space] ⇌ Nickel [periplasm]

41. Nitrite transport via diffusion (extracellular to periplasm)
   Nitrite [extracellular space] ⇌ Nitrite [periplasm]

42. Nitrate transport via diffusion (extracellular to periplasm)
   Nitrate [extracellular space] ⇌ Nitrate [periplasm]

43. Oxygen transport via diffusion (extracellular to periplasm)
   O2 [extracellular space] ⇌ O2 [periplasm]
   Genes: none (spontaneous)

44. Ornithine transport via diffusion (extracellular to periplasm)
   Ornithine [extracellular space] ⇌ Ornithine [periplasm]

45. Phenethylacetaldehyde transport via diffusion (extracellular to periplasm)
   Phenylacetaldehyde [extracellular space] ⇌ Phenylacetaldehyde [periplasm]

46. Phenethylamine transport via diffusion (extracellular to periplasm)
   Phenethylamine [extracellular space] ⇌ Phenethylamine [periplasm]

47. Propionate transport via diffusion
   Propionate (n-C3:0) [extracellular space] ⇌ Propionate (n-C3:0) [periplasm]

48. L-proline transport via diffusion (extracellular to periplasm)
   L-Proline [extracellular space] ⇌ L-Proline [periplasm]

49. Putrescine transport via diffusion (extracellular to periplasm)
   Putrescine [extracellular space] ⇌ Putrescine [periplasm]

50. Raffinose transport transport via diffusion extracellular to periplasm
   Raffinose [extracellular space] ⇌ Raffinose [periplasm]

51. Ribose transport via diffusion (extracellular to periplasm)
   D-Ribose [extracellular space] ⇌ D-Ribose [periplasm]

52. Selenate transport via diffusion (extracellular to periplasm)
   Selenate [extracellular space] ⇌ Selenate [periplasm]

53. L-serine transport via diffusion (extracellular to periplasm)
   L-Serine [extracellular space] ⇌ L-Serine [periplasm]

54. Shikimate transport via diffusion (extracellular to periplasm)
   Shikimate [extracellular space] ⇌ Shikimate [periplasm]

55. Selenite transport via diffusion (extracellular to periplasm)
   Selenite [extracellular space] ⇌ Selenite [periplasm]

56. Sulfite transport via diffusion (extracellular to periplasm)
   Sulfite [extracellular space] ⇌ Sulfite [periplasm]

57. Sulfate transport via diffusion (extracellular to periplasm)
   Sulfate [extracellular space] ⇌ Sulfate [periplasm]

58. Sucrose transport transport via diffusion (extracellular to periplasm)
   Sucrose [extracellular space] ⇌ Sucrose [periplasm]

59. Sucrose transport via permease
   Sucrose [periplasm] → Sucrose [cytosol]
   Genes: k141_25_206

60. Tetrathionate transport via diffusion extracellular to periplasm
   Tetrathionate [extracellular space] ⇌ Tetrathionate [periplasm]

61. L-threonine transport via diffusion (extracellular to periplasm)
   L-Threonine [extracellular space] ⇌ L-Threonine [periplasm]

62. Trehalose transport via diffusion (extracellular to periplasm)
   Trehalose [extracellular space] ⇌ Trehalose [periplasm]

63. Uric acid transport
   Urate [extracellular space] ⇌ Urate [periplasm]

64. Uracil transport via diffusion (extracellular to periplasm)
   Uracil [extracellular space] ⇌ Uracil [periplasm]

65. L-valine transport via diffusion (extracellular to periplasm)
   L-Valine [extracellular space] ⇌ L-Valine [periplasm]

66. D-xylose transport via diffusion (extracellular to periplasm)
   D-Xylose [extracellular space] ⇌ D-Xylose [periplasm]

Genes: k141_21_53, k141_25_206